Lysine biosynthesis in Tsukamurella paurometabola (strain ATCC 8368 / DSM 20162 / JCM 10117 / NBRC 16120 / NCTC 13040)
Subsystem of Path2Models BMID000000140812, a genome-scale metabolic model of Tsukamurella paurometabola (strain ATCC 8368 / DSM 20162 / JCM 10117 / NBRC 16120 / NCTC 13040). It holds 16 reactions and 27 genes.
The model assigns no subsystems; reactions are grouped by the KEGG pathway of their KEGG reaction, so a group may be only a fragment of its pathway. Arrows are two-way because the pipeline did not curate directions.

1. ATP:L-aspartate 4-phosphotransferase (MNXR861_i), EC 2.7.2.4
   ATP + L-aspartate(1-) <-> 4-phosphonato-L-aspartic acid(2-) + ADP  (intracellular)
   Genes: Tpau_3982 or MetaCyc_GI2W_4023_MONOMER
   KEGG R00480

2. L-Aspartate-4-semialdehyde:NADP+ oxidoreductase (phosphorylating) (MNXR832_i), EC 1.2.1.11
   H(+) + 4-phosphonato-L-aspartic acid(2-) + NADPH <-> L-aspartate 4-semialdehyde + NADP(+) + phosphate  (intracellular)
   Genes: Tpau_3981 or MetaCyc_GI2W_4022_MONOMER
   KEGG R02291

3. L-Homoserine:NAD+ oxidoreductase (MNXR3044_i), EC 1.1.1.3
   H(+) + NADH(2-) + L-aspartate 4-semialdehyde <-> L-homoserine zwitterion + NAD(+)  (intracellular)
   Genes: Tpau_1230
   KEGG R01773

4. L-homoserine:NADP+ oxidoreductase (MNXR3045_i), EC 1.1.1.3
   H(+) + L-aspartate 4-semialdehyde + NADPH <-> L-homoserine zwitterion + NADP(+)  (intracellular)
   Genes: Tpau_1230 or MetaCyc_GI2W_1239_MONOMER
   KEGG R01775

5. 2,3,4,5-Tetrahydrodipicolinate:NADP+ oxidoreductase (MNXR1556_i), EC 1.3.1.26
   H(+) + NADPH + (S)-2,3-dihydrodipicolinate <-> (S)-2,3,4,5-tetrahydrodipicolinate(2-) + NADP(+)  (intracellular)
   Genes: Tpau_1756
   KEGG R04199

6. 2,3,4,5-Tetrahydrodipicolinate:NAD+ oxidoreductase (MNXR15595_i), EC 1.3.1.26
   H(+) + NADH(2-) + (S)-2,3-dihydrodipicolinate <-> (S)-2,3,4,5-tetrahydrodipicolinate(2-) + NAD(+)  (intracellular)
   Genes: Tpau_1756
   KEGG R04198

7. Succinyl-CoA:2,3,4,5-tetrahydropyridine-2,6-dicarboxylate N-succinyltransferase (MNXR5036_i), EC 2.3.1.117
   H2O + (S)-2,3,4,5-tetrahydrodipicolinate(2-) + succinyl-CoA(5-) <-> CoA + L-2-succinylamino-6-oxoheptanedioate(3-)  (intracellular)
   Genes: Tpau_1158
   KEGG R04365

8. N-Succinyl-L-2,6-diaminoheptanedioate:2-oxoglutarate amino-transferase (MNXR32377_i), EC 2.6.1.17
   L-2-succinylamino-6-oxoheptanedioate(3-) + L-glutamate <-> N-(3-carboxylatopropionyl)-LL-2,6-diaminopimelate(2-) + 2-oxoglutarate  (intracellular)
   Genes: Tpau_0804 or MetaCyc_GI2W_1160_MONOMER
   KEGG R04475

9. N-Succinyl-LL-2,6-diaminoheptanedioate amidohydrolase (MNXR4792_i), EC 3.5.1.18
   succinate(2-) + (2S,6S)-2,6-diaminopimelic acid dizwitterion <-> N-(3-carboxylatopropionyl)-LL-2,6-diaminopimelate(2-) + H2O  (intracellular)
   Genes: Tpau_1160 or MetaCyc_GI2W_1168_MONOMER
   KEGG R02734

10. R04336 (MNXR15641_i), EC 3.5.99.-
   H(+) + H2O + (S)-2,3,4,5-tetrahydrodipicolinate(2-) <-> (S)-2-amino-6-oxopimelate  (intracellular)
   KEGG R04336

11. L-aspartate-4-semialdehyde hydro-lyase [adding pyruvate and cyclizing; (2S,4S)-4-hydroxy-2,3,4,5-tetrahydrodipicolinate-forming] (MNXR61396_i), EC 4.3.3.-, 4.3.3.7
   pyruvate + L-aspartate 4-semialdehyde <-> H(+) + H2O + (4S)-4-hydroxy-2,3,4,5-tetrahydro-(2S)-dipicolinate  (intracellular)
   Genes: Tpau_1762 or Tpau_2135 or MetaCyc_GI2W_1779_MONOMER or MetaCyc_GI2W_2156_MONOMER
   KEGG R10147

12. UDP-N-acetylmuramoyl-L-alanyl-D-glutamyl-meso-2,6-diaminoheptanedioate:D-alanyl-D-alanine ligase(ADP-forming) (MNXR5251_i), EC 6.3.2.10, 6.3.2.15
   H(+) + UDP-N-acetylmuramoyl-L-alanyl-D-glutamyl-6-carboxy-L-lysyl-D-alanyl-D-alanine + ADP + phosphate <-> UDP-N-acetylmuramoyl-L-alanyl-D-gamma-glutamyl-meso-2,6-diaminoheptanedioate(4-) + ATP + D-alanyl-D-alanine  (intracellular)
   Genes: Tpau_2650 or MetaCyc_GI2W_2676_MONOMER
   KEGG R04617

13. UDP-N-acetylmuramoyl-L-alanyl-D-glutamate:(L)-meso-2,6-diaminoheptanedioate gamma-ligase (ADP-forming) (MNXR5186_i), EC 6.3.2.13
   H(+) + UDP-N-acetylmuramoyl-L-alanyl-D-gamma-glutamyl-meso-2,6-diaminoheptanedioate(4-) + ADP + phosphate <-> ATP + meso-2,6-diaminopimelic acid dizwitterion + UDP-N-acetylmuramoyl-L-alanyl-D-glutamate(4-)  (intracellular)
   Genes: Tpau_2651 or MetaCyc_GI2W_2677_MONOMER
   KEGG R02788

14. LL-2,6-Diaminoheptanedioate 2-epimerase (MNXR1432_i), EC 5.1.1.7
   (2S,6S)-2,6-diaminopimelic acid dizwitterion <-> meso-2,6-diaminopimelic acid dizwitterion  (intracellular)
   Genes: Tpau_1799 or MetaCyc_GI2W_1816_MONOMER
   KEGG R02735

15. meso-2,6-diaminoheptanedioate carboxy-lyase (L-lysine-forming) (MNXR1430_i), EC 4.1.1.20
   H(+) + meso-2,6-diaminopimelic acid dizwitterion <-> CO(2) + L-lysinium(1+)  (intracellular)
   Genes: Tpau_1229 or Tpau_4290 or MetaCyc_GI2W_4337_MONOMER or MetaCyc_GI2W_1238_MONOMER
   KEGG R00451

16. 2-Hydroxybutane-1,2,4-tricarboxylate hydro-lyase (MNXR3441_i), EC 4.2.1.114, 4.2.1.36, 4.2.1.79
   H2O + but-1-ene-1,2,4-tricarboxylate <-> (2R)-homocitrate  (intracellular)
   Genes: Tpau_2075
   KEGG R03444